proline degradation in Arabidopsis thaliana
Subsystem of PlantCellRBA_with_BIGGid (RBAgroup/RBA-models), a genome-scale metabolic model of Arabidopsis thaliana. It holds 5 reactions and 3 genes.

- NAD+ + Proline => 2 H+, proton + NADH + 1-Pyrroline-5-carboxylate in the mitochondrion. Pro dehydrogenase (EC 1.5.5.2), encoded by (ERD5 [AT3G30775]) or (AT5G38710).
- NAD+ + 2 H2O, water + 1-Pyrroline-5-carboxylate => H+, proton + NADH + Glutamate in the mitochondrion. P5C dehydrogenase (EC 1.2.1.88), encoded by ALDH12A1 [AT5G62530].
- 2 H2O, water + NADP+ + 1-Pyrroline-5-carboxylate => H+, proton + NADPH + Glutamate in the mitochondrion. P5C dehydrogenase (EC 1.2.1.88), encoded by ALDH12A1 [AT5G62530].
- NADP+ + Proline => 2 H+, proton + NADPH + 1-Pyrroline-5-carboxylate in the mitochondrion. Pro dehydrogenase (EC 1.5.5.2), encoded by (ERD5 [AT3G30775]) or (AT5G38710).
- 2 H2O, water + NAD+ + 1-Pyrroline-5-carboxylate => H+, proton + NADH + Glutamate in the chloroplast. P5C dehydrogenase (EC 1.2.1.88), encoded by ALDH12A1 [AT5G62530].

Genes: ERD5, AT5G38710, ALDH12A1